One subsystem of 1262805.0 (lanl/friendlyNets), a genome-scale metabolic model of Clostridium sp. CAG:43: 19 reactions and 17 genes.
The model file names no subsystems; reactions are grouped by the subsystem or pathway that their identifiers have in BiGG, VMH, KEGG or MetaCyc, so a group may be only a fragment of its pathway.

1. dihydrolipoylprotein:NAD+ oxidoreductase, EC 1.8.1.4
   Dihydrolipolprotein + NAD <-> Lipoylprotein + NADH + H+  (cytosol)
   Genes: CDD57699.1

2. ATP:L-aspartate 4-phosphotransferase, EC 2.7.2.4
   ATP + L-Aspartate <-> 4-Phospho-L-aspartate + ADP  (cytosol)
   Genes: CDD55213.1

3. ATP:(R)-glycerate 3-phosphotransferase, EC 2.7.1.31
   Glycerate + ATP -> 3-Phosphoglycerate + ADP + H+  (cytosol)
   Genes: CDD57057.1

4. 3-Phospho-D-glycerate:NAD+ 2-oxidoreductase, EC 1.1.1.95
   NAD + 3-Phosphoglycerate <-> 3-Phosphonooxypyruvate + NADH + H+  (cytosol)
   Genes: CDD56685.1 or CDD58134.1

5. 3-Phosphoserine:2-oxoglutarate aminotransferase, EC 2.6.1.52
   2-Oxoglutarate + phosphoserine <-> L-Glutamate + 3-Phosphonooxypyruvate  (cytosol)
   Genes: CDD56684.1

6. Sarcosine:oxygen oxidoreductase (demethylating), EC 1.5.3.1
   Sarcosine + H2O + O2 -> Formaldehyde + H2O2 + Glycine  (cytosol)
   Genes: CDD55513.1

7. 5,10-Methylenetetrahydrofolate:glycine hydroxymethyltransferase, EC 2.1.2.1
   H2O + Glycine + 5-10-Methylenetetrahydrofolate <-> Tetrahydrofolate + L-Serine  (cytosol)
   Genes: CDD54532.1

8. L-serine ammonia-lyase, EC 4.2.1.13, 4.3.1.17, 4.3.1.19
   L-Serine -> Pyruvate + NH3  (cytosol)
   Genes: CDD58701.1 or ((CDD55180.1 or CDD54524.1) and (CDD55179.1 or CDD54524.1))

9. L-serine hydro-lyase [adding 1-C-(indol-3-yl)glycerol 3-phosphate; L-tryptophan and glyceraldehyde-3-phosphate-forming], EC 4.2.1.20
   L-Serine + Indoleglycerol phosphate -> H2O + L-Tryptophan + Glyceraldehyde3-phosphate  (cytosol)
   Genes: CDD57239.1

10. L-serine hydro-lyase (adding homocysteine; L-cystathionine-forming), EC 4.2.1.22
   L-Serine + Homocysteine -> H2O + (2R)-2-azaniumyl-4-{[(2R)-2-azaniumyl-2-carboxylatoethyl]sulfanyl}butanoate  (cytosol)

11. L-threonine acetaldehyde-lyase (glycine-forming), EC 4.1.2.5
   L-Threonine <-> Glycine + Acetaldehyde  (cytosol)
   Genes: CDD54551.1

12. L-Allothreonine acetaldehyde-lyase, EC 4.1.2.48, 4.1.2.49, 4.1.2.5
   L-Allothreonine <-> Glycine + Acetaldehyde  (cytosol)
   Genes: CDD54551.1

13. Succinyl-CoA:glycine C-succinyl-transferase(decarboxylating), EC 2.3.1.37
   Glycine + H+ + Succinyl-CoA -> CoA + CO2 + 5-Aminolevulinate  (cytosol)

14. L-Homoserine:NAD+ oxidoreductase, EC 1.1.1.3
   L-Homoserine + NAD <-> NADH + H+ + L-Aspartate4-semialdehyde  (cytosol)
   Genes: CDD59286.1

15. L-Homoserine:NADP+ oxidoreductase, EC 1.1.1.3
   NADP + L-Homoserine <-> NADPH + H+ + L-Aspartate4-semialdehyde  (cytosol)
   Genes: CDD59286.1

16. ATP:L-homoserine O-phosphotransferase, EC 2.7.1.39
   ATP + L-Homoserine -> O-Phospho-L-homoserine + ADP + H+  (cytosol)
   Genes: CDD54794.1

17. O-phospho-L-homoserine phosphate-lyase (adding water;L-threonine-forming), EC 4.2.3.1, 4.2.99.2
   H2O + O-Phospho-L-homoserine -> Phosphate + L-Threonine  (cytosol)
   Genes: CDD58064.1

18. L-threonine ammonia-lyase (2-oxobutanoate-forming), EC 4.3.1.19
   L-Threonine -> 2-Oxobutyrate + NH3  (cytosol)
   Genes: CDD58701.1

19. O-phospho-L-serine phosphohydrolase, EC 3.1.3.3
   phosphoserine + H2O -> Phosphate + L-Serine  (cytosol)
   Genes: CDD54794.1

Genes: CDD58701.1, CDD55180.1, CDD54524.1, CDD55179.1, CDD57699.1, CDD55213.1, CDD57057.1, CDD54532.1, CDD55513.1, CDD59286.1, CDD54794.1, CDD58064.1, CDD56685.1, CDD58134.1, CDD54551.1, CDD57239.1, CDD56684.1

Subsystem: Glycine, serine and threonine metabolism